585502.3 (emmamglass/ProbioticsAndWomensHealth): Folate biosynthesis
Organism: Hallella bergensis DSM 17361
11 reactions and 10 genes.
The model file names no subsystems; reactions are grouped by the subsystem or pathway that their identifiers have in BiGG, VMH, KEGG or MetaCyc, so a group may be only a fragment of its pathway.
Identifiers like pdt:Prede_2660 are KEGG genes, often of other species, which seem to stand in for this genome's matching genes.

1. Gtp 8,9-Hydrolase (rxn00302_c), EC 3.5.4.16
   H2O + GTP -> Formamidopyrimidine nucleoside triphosphate + H+  (cytosol)
   Genes: pdt:Prede_2660 or gha:NCTC10459_00851 or wsu:WS2117

2. Formamidopyrimidine Nucleoside Triphosphate Amidohydrolase (rxn03419_c), EC 3.5.4.16
   H2O + Formamidopyrimidine nucleoside triphosphate <-> Formate + 2,5-Diaminopyrimidine nucleoside triphosphate + H+  (cytosol)
   Genes: pdt:Prede_2660 or gha:NCTC10459_00851 or wsu:WS2117

3. 2,5-Diaminopyrimidine Nucleoside Triphosphate Mutase (rxn03421_c), EC 3.5.4.16
   2,5-Diaminopyrimidine nucleoside triphosphate <-> 2,5-Diamino-6-(5'-triphosphoryl-3',4'-trihydroxy-2'-oxopentyl)- amino-4-oxopyrimidine  (cytosol)
   Genes: pdt:Prede_2660 or gha:NCTC10459_00851 or wsu:WS2117

4. 2-Amino-4-Hydroxy-6-(Erythro-1,2,3-Trihydroxypropyl) Dihydropteridine Triphosphate Hydrolase (rxn03174_c), EC 3.5.4.16
   2,5-Diamino-6-(5'-triphosphoryl-3',4'-trihydroxy-2'-oxopentyl)- amino-4-oxopyrimidine -> 7,8-Dihydroneopterin 3'-triphosphate + H2O  (cytosol)
   Genes: pdt:Prede_2660 or gha:NCTC10459_00851 or wsu:WS2117

5. 2-Amino-4-Hydroxy-6-(Erythro-1,2,3-Trihydroxypropyl) Dihydropteridine Triphosphate Phosphohydrolase (Alkaline Optimum) (rxn03167_c), EC 3.1.3.1
   3 H2O + 7,8-Dihydroneopterin 3'-triphosphate -> 3 Phosphate + 2 H+ + Dihydroneopterin  (cytosol)
   Genes: llm:llmg_1854

6. Dihydroneopterin Aldolase (rxn30368_c), EC 4.1.2.25
   Dihydroneopterin <-> Glycolaldehyde + 6-hydroxymethyl dihydropterin  (cytosol)
   Genes: pdt:Prede_2713

7. 2-amino-4-hydroxy-6-hydroxymethyldihydropteridine diphosphokinase (rxn30396_c), EC 2.7.6.3
   6-hydroxymethyl dihydropterin + ATP <-> 2-Amino-4-hydroxy-6-hydroxymethyl-7-8-dihydropteridinediphosphate + AMP + 2 H+  (cytosol)
   Genes: pru:PRU_1830 or pdt:Prede_2219

8. (2-amino-4-hydroxy-7,8-dihydropteridin-6-yl)methyl-diphosphate:4-aminobenzoate 2-amino-4-hydroxydihydropteridine-6-methenyltransferase (rxn30380_c), EC 2.5.1.15
   ABEE + 2-Amino-4-hydroxy-6-hydroxymethyl-7-8-dihydropteridinediphosphate -> Dihydropteroate + PPi  (cytosol)
   Genes: pfus:ADJ77_00260

9. 2-Amino-4-hydroxy-6-hydroxymethyl-7,8-dihydropteridine:4- (rxn30369_c), EC 2.5.1.15
   ABEE + 6-hydroxymethyl dihydropterin <-> H2O + Dihydropteroate  (cytosol)
   Genes: pfus:ADJ77_00260

10. 7,8-dihydrofolate synthetase (rxn19488_c), EC 6.3.2.12, 6.3.2.17
   ATP + L-Glutamate + Dihydropteroate -> ADP + Phosphate + H+ + Dihydrofolate  (cytosol)
   Genes: pdt:Prede_1727

11. 7-carboxy-7-carbaguanine:ammonia ligase (ADP-forming) (rxn16824_c), EC 6.3.4.20
   2-amino-4-oxo-4,7-dihydro-3H-pyrrolo[2,3-d]pyrimidine-5-carboxylate + ATP + NH3 -> 7-Cyano-7-deazaguanine + H2O + ADP + Phosphate + H+  (cytosol)
   Genes: pdt:Prede_0401